# Nitrogen metabolism - Ehrlichia chaffeensis Heartland
KEGG pathway echa00910
Organism: Ehrlichia chaffeensis Heartland (Prokaryotes > Bacteria > Alphaproteobacteria > Ehrlichia)
Derived from the reference map by orthology, which does not show that the pathway is active here.
Class: Metabolism > Energy metabolism

Reactions:
- Ammonia => L-Glutamine. ATP + L-Glutamate + Ammonia <=> ADP + Orthophosphate + L-Glutamine (R00253, EC 6.3.1.2). Catalysed by glutamine synthetase: ECHHL_0867, glnA (ECHHL_0975).
- L-Glutamate <=> Ammonia. L-Glutamate + NAD+ + H2O <=> 2-Oxoglutarate + Ammonia + NADH + H+ (R00243, EC 1.4.1.2). Catalysed by glutamate dehydrogenase: ECHHL_0682.
